# De Novo Triacylglycerol Biosynthesis TG(i-21:0/i-12:0/17:0) (PW166430)

Organism: Bos taurus
Category: Metabolic
Propagated by homology from PW042140

## Summary
A triglyceride (TG, triacylglycerol, TAG, or triacylglyceride) is an ester derived from glycerol and three fatty acids. Triglycerides are the main constituents of body fat in humans and other animals, as well as vegetable fat. They are also present in the blood to enable the bidirectional transference of adipose fat and blood glucose from the liver, and are a major component of human skin oils. (Wikipedia) De novo biosynthesis of triglycerides is also known as the phosphatidic acid pathway, and it is mainly associated with the liver and adipose tissue. All membrane-localized enzymes are coloured dark green in the image. First, dihydroxyacetone phosphate (or glycerone phosphate) from glycolysis is used by the cytosolic enzyme glycerol-3-phosphate dehydrogenase [NAD(+)] to synthesize sn-glycerol 3-phosphate. Second, the mitochondrial outer membrane enzyme glycerol-3-phosphate acyltransferase esterifies an acyl-group to the sn-1 position of sn-glycerol 3-phosphate to form 1-acyl-sn-glycerol 3-phosphate (lysophosphatidic acid or LPA). The next three steps are localized to the endoplasmic reticulum membrane. The enzyme 1-acyl-sn-glycerol-3-phosphate acyltransferase converts LPA into phosphatidic acid (1,2-diacyl-sn-glycerol 3-phosphate) by esterifying an acyl-group to the sn-2 position of the glycerol backbone. Next, magnesium-dependent phosphatidate phosphatase catalyzes the conversion of phosphatidic acid into diacylglycerol. Last, the enzyme diacylglycerol O-acyltransferase synthesizes triacylglycerol from diacylglycerol and a fatty acyl-CoA.

## Proteins
Glycerol-3-phosphate dehydrogenase [NAD(+)], cytoplasmic (GPD1, Q5EA88)

## Metabolites
Coenzyme A; DG(i-21:0/i-12:0/0:0); Dihydroxyacetone phosphate; Glycerol 3-phosphate; Heptadecanoyl-CoA; Hydrogen Ion; Isododecanoyl-CoA; Isoheneicosanoyl-CoA; LysoPA(i-21:0/0:0); NAD; NADH; PA(i-21:0/i-12:0); Phosphate; TG(i-21:0/i-12:0/17:0); Water

## Reactions among these elements
1. Dihydroxyacetone phosphate + NADH => Glycerol 3-phosphate + NAD; catalyst: Glycerol-3-phosphate dehydrogenase [NAD(+)], cytoplasmic (GPD1)
2. Isoheneicosanoyl-CoA + Glycerol 3-phosphate => Coenzyme A + LysoPA(i-21:0/0:0); catalyst: Glycerol-3-phosphate acyltransferase (GNPAT)
3. LysoPA(i-21:0/0:0) + Isododecanoyl-CoA => Coenzyme A + PA(i-21:0/i-12:0); catalyst: 1-Acyl-sn-glycerol-3-phosphate acyltransferase (AGPAT1)
4. PA(i-21:0/i-12:0) + Water => DG(i-21:0/i-12:0/0:0) + Phosphate; catalyst: Phosphatidate phosphatase
5. DG(i-21:0/i-12:0/0:0) + Heptadecanoyl-CoA => TG(i-21:0/i-12:0/17:0) + Coenzyme A; catalyst: Diacylglycerol O-acyltransferase